Phenylalanine metabolism in Propionibacterium granulosum DSM 20700
Subsystem of AGORA 1.03 Propionibacterium granulosum DSM 20700, a genome-scale metabolic model of Propionibacterium granulosum DSM 20700. It holds 9 reactions and 9 genes.

1. 3-deoxy-D-arabino-heptulosonate 7-phosphate synthetase, EC 2.5.1.54
   D-Erythrose 4-phosphate + H2O + Phosphoenolpyruvate -> 2-Dehydro-3-deoxy-D-arabino-heptonate 7-phosphate + phosphate  (cytosol)
   Genes: unknown genes and g.207782.CDS.1586

2. 3-dehydroquinate synthase, EC 4.2.3.4
   2-Dehydro-3-deoxy-D-arabino-heptonate 7-phosphate -> 3-Dehydroquinate + phosphate  (cytosol)
   Genes: g.207782.CDS.314

3. 3-dehydroquinate dehydratase, irreversible, EC 4.2.1.10
   3-Dehydroquinate -> 3-Dehydroshikimate + H2O  (cytosol)
   Genes: g.207782.CDS.1460

4. shikimate dehydrogenase, EC 1.1.1.25, 1.1.1.282
   3-Dehydroshikimate + H+ + NADPH <-> NADP+ + Shikimate  (cytosol)
   Genes: g.207782.CDS.454

5. shikimate kinase, EC 2.7.1.71
   ATP + Shikimate -> ADP + H+ + Shikimate 5-phosphate  (cytosol)
   Genes: g.207782.CDS.819

6. 3-phosphoshikimate 1-carboxyvinyltransferase, EC 2.5.1.19
   Phosphoenolpyruvate + Shikimate 5-phosphate <-> 5-O-(1-Carboxyvinyl)-3-phosphoshikimate + phosphate  (cytosol)
   Genes: g.207782.CDS.13

7. chorismate synthase, EC 4.2.3.5
   5-O-(1-Carboxyvinyl)-3-phosphoshikimate -> chorismate + phosphate  (cytosol)
   Genes: g.207782.CDS.335

8. L-arogenate:2-oxoglutarate aminotransferase
   L-Arogenate + Oxaloacetate <-> L-aspartate(1-) + Prephenate  (cytosol)
   Genes: g.207782.CDS.324

9. Phenylalanine Transaminase, EC 2.6.1.1, 2.6.1.5, 2.6.1.57
   2-Oxoglutarate + L-phenylalanine <-> L-glutamate(1-) + keto-phenylpyruvate  (cytosol)
   Genes: g.207782.CDS.859 and g.207782.CDS.324

Genes: g.207782.CDS.335, g.207782.CDS.1586, g.207782.CDS.314, g.207782.CDS.1460, g.207782.CDS.324, g.207782.CDS.859, g.207782.CDS.13, g.207782.CDS.454, g.207782.CDS.819